# Cardiolipin Biosynthesis CL(20:3(11Z,14Z,17Z)/18:0/20:3(11Z,14Z,17Z)/14:0) (SMP0694418)

Organism: Rattus norvegicus
Category: Metabolite Pathway / Metabolic
Propagated by homology from SMP023845

## Description
Cardiolipin (CL) is an important component of the inner mitochondrial membrane where it constitutes about 20% of the total lipid composition. It is essential for the optimal function of numerous enzymes that are involved in mitochondrial energy metabolism (Wikipedia). Cardiolipin biosynthesis occurs mainly in the mitochondria, but there also exists an alternative synthesis route for CDP-diacylglycerol that takes place in the endoplasmic reticulum. This second route may supplement this pathway. All membrane-localized enzymes are coloured dark green in the image. First, dihydroxyacetone phosphate (or glycerone phosphate) from glycolysis is used by the cytosolic enzyme glycerol-3-phosphate dehydrogenase [NAD(+)] to synthesize sn-glycerol 3-phosphate. Second, the mitochondrial outer membrane enzyme glycerol-3-phosphate acyltransferase esterifies an acyl-group to the sn-1 position of sn-glycerol 3-phosphate to form 1-acyl-sn-glycerol 3-phosphate (lysophosphatidic acid or LPA). Third, the enzyme 1-acyl-sn-glycerol-3-phosphate acyltransferase converts LPA into phosphatidic acid (PA or 1,2-diacyl-sn-glycerol 3-phosphate) by esterifying an acyl-group to the sn-2 position of the glycerol backbone. PA is then transferred to the inner mitochondrial membrane to continue cardiolipin synthesis. Fourth, magnesium-dependent phosphatidate cytidylyltransferase catalyzes the conversion of PA into CDP-diacylglycerol. Fifth, CDP-diacylglycerol--glycerol-3-phosphate 3-phosphatidyltransferase synthesizes phosphatidylglycerophosphate (PGP). Sixth, phosphatidylglycerophosphatase and protein-tyrosine phosphatase dephosphorylates PGP to form phosphatidylglycerol (PG). Last, cardiolipin synthase catalyzes the synthesis of cardiolipin by transferring a phosphatidyl group from a second CDP-diacylglycerol to PG. It requires a divalent metal cation cofactor.

## References
PMID 15057822, PMID 22673903, PMID 15489334, PMID 15632090